superpathway of fatty acid biosynthesis II (plant) in an organism or community that the file does not name
Subsystem of Model Exported from COBRA Toolbox (duartetorreserick/Genome-scale_metabolic_reconstruction), a genome-scale metabolic model of an organism or community that the file does not name. It holds 33 reactions and 34 genes.
The model file names no subsystems; reactions are grouped by the subsystem or pathway that their identifiers have in BiGG, VMH, KEGG or MetaCyc, so a group may be only a fragment of its pathway.

1. acetoacetyl-[acyl-carrier protein] reductase, EC 1.1.1.100, 2.3.1.85, 2.3.1.86
   H+ + NADPH + an acetoacetyl-[acp] => NADP+ + a (3R)-3-hydroxybutanoyl-[acp]  (cytosol)
   Genes: G_PHVUL.002G176201 or G_PHVUL.001G259400 or G_PHVUL.007G242800 or G_PHVUL.007G242900 or G_PHVUL.003G075700

2. Octanoyl-[acyl-carrier protein]:malonyl-CoA, EC 1.3.1.9
   H+ + NADH + a (2E)-oct-2-enoyl-[acp] => NAD+ + an octanoyl-[acp]  (cytosol)
   Genes: G_PHVUL.006G205400 or G_PHVUL.008G134300 or G_PHVUL.011G030400

3. Octanoyl-[acyl-carrier protein]:malonyl-[acyl-carrier-protein], EC 2.3.1.179, 2.3.1.41
   H+ + a malonyl-[acp] + an octanoyl-[acp] => CO2 + a soluble [acyl-carrier protein] + a 3-oxodecanoyl-[acp]  (cytosol)
   Genes: G_PHVUL.002G194300 or G_PHVUL.002G300400 or G_PHVUL.007G154300

4. (3R)-3-Hydroxydecanoyl-[acyl-carrier-protein]:NADP+ oxidoreductase, EC 1.1.1.100, 2.3.1.85, 2.3.1.86
   H+ + NADPH + a 3-oxodecanoyl-[acp] => NADP+ + a (3R)-3-hydroxydecanoyl-[acp]  (cytosol)
   Genes: G_PHVUL.002G176201 or G_PHVUL.001G259400 or G_PHVUL.007G242800 or G_PHVUL.007G242900 or G_PHVUL.003G075700

5. (3R)-3-hydroxydecanoyl-[acyl-carrier protein] hydro-lyase, EC 2.3.1.85, 2.3.1.86, 4.2.1.59
   a (3R)-3-hydroxydecanoyl-[acp] => H2O + a (2E)-dec-2-enoyl-[acp]  (cytosol)
   Genes: G_PHVUL.002G207600 or G_PHVUL.006G207200

6. trans-delta2-decenoyl-[acp]-reductase, EC 1.3.1.9
   H+ + NADH + a (2E)-dec-2-enoyl-[acp] => NAD+ + a decanoyl-[acp]  (cytosol)
   Genes: G_PHVUL.006G205400 or G_PHVUL.008G134300 or G_PHVUL.011G030400

7. Decanoyl-[acyl-carrier protein]:malonyl-[acyl-carrier-protein], EC 2.3.1.179, 2.3.1.41
   H+ + a malonyl-[acp] + a decanoyl-[acp] => CO2 + a soluble [acyl-carrier protein] + a 3-oxododecanoyl-[acp]  (cytosol)
   Genes: G_PHVUL.002G194300 or G_PHVUL.002G300400 or G_PHVUL.007G154300

8. (3R)-3-Hydroxydodecanoyl-[acyl-carrier-protein]:NADP+ oxidoreductase, EC 1.1.1.100, 2.3.1.85, 2.3.1.86
   H+ + NADPH + a 3-oxododecanoyl-[acp] => NADP+ + a (3R)-3-hydroxydodecanoyl-[acp]  (cytosol)
   Genes: G_PHVUL.002G176201 or G_PHVUL.001G259400 or G_PHVUL.007G242800 or G_PHVUL.007G242900 or G_PHVUL.003G075700

9. (3R)-3-Hydroxybutanoyl-[acyl-carrier-protein] hydro-lyase, EC 2.3.1.85, 2.3.1.86, 4.2.1.59
   a (3R)-3-hydroxydodecanoyl-[acp] => H2O + a (2E)-dodec-2-enoyl-[acp]  (cytosol)
   Genes: G_PHVUL.002G207600 or G_PHVUL.006G207200

10. Dodecanoyl-[acyl-carrier protein]:malonyl-CoA, EC 1.3.1.9
   H+ + NADH + a (2E)-dodec-2-enoyl-[acp] => NAD+ + a dodecanoyl-[acp]  (cytosol)
   Genes: G_PHVUL.006G205400 or G_PHVUL.008G134300 or G_PHVUL.011G030400

11. dodecanoyl-[acyl-carrier-protein]:malonyl-[acyl-carrier-protein], EC 2.3.1.179, 2.3.1.41, 2.3.1.85, 2.3.1.86
   H+ + a malonyl-[acp] + a dodecanoyl-[acp] => CO2 + a soluble [acyl-carrier protein] + a 3-oxotetradecanoyl-[acp]  (cytosol)
   Genes: G_PHVUL.002G194300 or G_PHVUL.002G300400 or G_PHVUL.007G154300

12. (3R)-3-Hydroxytetradecanoyl-[acyl-carrier-protein]:NADP+, EC 1.1.1.100, 2.3.1.85, 2.3.1.86
   H+ + NADPH + a 3-oxotetradecanoyl-[acp] => NADP+ + a (3R)-3-hydroxytetradecanoyl-[acp]  (cytosol)
   Genes: G_PHVUL.002G176201 or G_PHVUL.001G259400 or G_PHVUL.007G242800 or G_PHVUL.007G242900 or G_PHVUL.003G075700

13. (3R)-3-Hydroxypalmitoyl-[acyl-carrier-protein] hydro-lyase, EC 2.3.1.85, 2.3.1.86, 4.2.1.59
   a (3R)-3-hydroxytetradecanoyl-[acp] => H2O + a (2E)-tetradec-2-enoyl-[acp]  (cytosol)
   Genes: G_PHVUL.002G207600 or G_PHVUL.006G207200

14. enoyl-[acyl-carrier-protein] reductase (NADH) (n-C14:0), EC 1.3.1.9
   H+ + NADH + a (2E)-tetradec-2-enoyl-[acp] => NAD+ + a myristoyl-[acp]  (cytosol)
   Genes: G_PHVUL.006G205400 or G_PHVUL.008G134300 or G_PHVUL.011G030400

15. 3-oxo-palmitoyl-[acyl-carrier protein] synthase, EC 2.3.1.179, 2.3.1.41
   H+ + a myristoyl-[acp] + a malonyl-[acp] => CO2 + a 3-oxohexadecanoyl-[acp] + a soluble [acyl-carrier protein]  (cytosol)
   Genes: G_PHVUL.002G194300 or G_PHVUL.002G300400 or G_PHVUL.007G154300

16. 3-oxo-palmitoyl-[acyl-carrier protein] reductase, EC 1.1.1.100, 2.3.1.85, 2.3.1.86
   H+ + NADPH + a 3-oxohexadecanoyl-[acp] => NADP+ + a (3R)-3-hydroxyhexadecanoyl-[acp]  (cytosol)
   Genes: G_PHVUL.002G176201 or G_PHVUL.001G259400 or G_PHVUL.007G242800 or G_PHVUL.007G242900 or G_PHVUL.003G075700

17. fatty-acid--CoA ligase (dodecanoate), peroxisomal, EC 6.2.1.3
   ATP + CoA + laurate => AMP + diphosphate + lauroyl-CoA  (cytosol)
   Genes: G_PHVUL.006G213700 or G_PHVUL.006G122900 or G_PHVUL.003G111400 or G_PHVUL.003G251300

18. crotonyl-[acp] reductase, EC 1.3.1.9
   H+ + NADH + a (2E)-but-2-enoyl-[acp] => NAD+ + a butanoyl-[acp]  (cytosol)
   Genes: G_PHVUL.006G205400 or G_PHVUL.008G134300 or G_PHVUL.011G030400

19. butyryl-[acyl-carrier protein]:malonyl-[acyl-carrier-protein], EC 2.3.1.179, 2.3.1.41
   H+ + a malonyl-[acp] + a butanoyl-[acp] => CO2 + a soluble [acyl-carrier protein] + a 3-oxohexanoyl-[acp]  (cytosol)
   Genes: G_PHVUL.002G194300 or G_PHVUL.002G300400 or G_PHVUL.007G154300

20. (3R)-3-Hydroxyhexanoyl-[acyl-carrier-protein]:NADP+ oxidoreductase, EC 1.1.1.100, 2.3.1.85, 2.3.1.86
   H+ + NADPH + a 3-oxohexanoyl-[acp] => NADP+ + a (3R)-3-hydroxyhexanoyl-[acp]  (cytosol)
   Genes: G_PHVUL.002G176201 or G_PHVUL.001G259400 or G_PHVUL.007G242800 or G_PHVUL.007G242900 or G_PHVUL.003G075700

21. (3R)-3-Hydroxybutanoyl-[acyl-carrier-protein] hydro-lyase, EC 2.3.1.85, 2.3.1.86, 4.2.1.59
   a (3R)-3-hydroxyhexanoyl-[acp] => H2O + a (2E)-hex-2-enoyl-[acp]  (cytosol)
   Genes: G_PHVUL.002G207600 or G_PHVUL.006G207200

22. Hexanoyl-[acyl-carrier protein]:malonyl-CoA, EC 1.3.1.9
   H+ + NADH + a (2E)-hex-2-enoyl-[acp] => NAD+ + a hexanoyl-[acp]  (cytosol)
   Genes: G_PHVUL.006G205400 or G_PHVUL.008G134300 or G_PHVUL.011G030400

23. hexanoyl-[acyl-carrier protein]:malonyl-[acyl-carrier-protein], EC 2.3.1.179, 2.3.1.41
   H+ + a malonyl-[acp] + a hexanoyl-[acp] => CO2 + a soluble [acyl-carrier protein] + a 3-oxooctanoyl-[acp]  (cytosol)
   Genes: G_PHVUL.002G194300 or G_PHVUL.002G300400 or G_PHVUL.007G154300

24. 3-oxo-octanoyl-[acyl-carrier protein] reductase, EC 1.1.1.100, 2.3.1.85, 2.3.1.86
   H+ + NADPH + a 3-oxooctanoyl-[acp] => NADP+ + a (3R)-3-hydroxyoctanoyl-[acp]  (cytosol)
   Genes: G_PHVUL.002G176201 or G_PHVUL.001G259400 or G_PHVUL.007G242800 or G_PHVUL.007G242900 or G_PHVUL.003G075700

25. enoyl-[acyl-carrier-protein] reductase (NADH) (n-C16:0), EC 1.3.1.9
   H+ + NADH + a (2E)-hexadec-2-enoyl-[acp] => NAD+ + a palmitoyl-[acp]  (cytosol)
   Genes: G_PHVUL.006G205400 or G_PHVUL.008G134300 or G_PHVUL.011G030400

26. fatty-acyl-ACP hydrolase, EC 3.1.2.14
   H2O + a palmitoyl-[acp] => H+ + palmitate + a soluble [acyl-carrier protein]  (cytosol)
   Genes: G_PHVUL.003G030100 or G_PHVUL.003G176200

27. Palmitate:CoA ligase (AMP-forming), EC 6.2.1.3
   ATP + CoA + palmitate => AMP + diphosphate + palmitoyl-CoA  (cytosol)
   Genes: G_PHVUL.002G297800 or G_PHVUL.002G164000 or G_PHVUL.006G005500 or G_PHVUL.006G057300 or G_PHVUL.006G005400 or G_PHVUL.007G212500 or G_PHVUL.007G054900 or G_PHVUL.008G163100 or G_PHVUL.008G115400 or G_PHVUL.011G049400 or G_PHVUL.011G020200 or G_PHVUL.009G124800 or G_PHVUL.003G010600 or G_PHVUL.003G036600 or G_PHVUL.010G148300

28. Hexadecanoyl-[acyl-carrier-protein]:malonyl-[acyl-carrier-protein]  C-acyltransferase, EC 2.3.1.41
   H+ + malonyl-CoA + a palmitoyl-[acp] => CoA + CO2 + a 3-oxooctadecanoyl-[acp]  (cytosol)

29. 3-oxo-stearoyl-[acyl-carrier protein] reductase, EC 1.1.1.100, 2.3.1.86
   H+ + NADPH + a 3-oxooctadecanoyl-[acp] => a (3R)-3-hydroxyoctadecanoyl-[acp] + NADP+  (cytosol)
   Genes: G_PHVUL.002G176201 or G_PHVUL.001G259400 or G_PHVUL.007G242800 or G_PHVUL.007G242900 or G_PHVUL.003G075700

30. 3-hydroxystearoyl-[acyl-carrier protein] dehydratase, EC 2.3.1.86, 4.2.1.59
   a (3R)-3-hydroxyoctadecanoyl-[acp] => H2O + a (2E)-octadec-2-enoyl-[acp]  (cytosol)
   Genes: G_PHVUL.002G207600 or G_PHVUL.006G207200

31. rxn07579, EC 1.3.1.9
   H+ + NADH + a (2E)-octadec-2-enoyl-[acp] => NAD+ + a stearoyl-[acp]  (cytosol)
   Genes: G_PHVUL.006G205400 or G_PHVUL.008G134300 or G_PHVUL.011G030400

32. fatty-acyl-ACP hydrolase, EC 3.1.2.14
   H2O + a stearoyl-[acp] => H+ + stearate + a soluble [acyl-carrier protein]  (cytosol)
   Genes: G_PHVUL.003G030100 or G_PHVUL.003G176200

33. fatty-acid--CoA ligase (octadecanoate), EC 6.2.1.3
   ATP + CoA + stearate => AMP + diphosphate + stearoyl-CoA  (cytosol)
   Genes: G_PHVUL.002G297800 or G_PHVUL.002G164000 or G_PHVUL.006G005500 or G_PHVUL.006G057300 or G_PHVUL.006G005400 or G_PHVUL.007G212500 or G_PHVUL.007G054900 or G_PHVUL.008G163100 or G_PHVUL.008G115400 or G_PHVUL.011G049400 or G_PHVUL.011G020200 or G_PHVUL.009G124800 or G_PHVUL.003G010600 or G_PHVUL.003G036600 or G_PHVUL.010G148300